EMBL GEMs Pirellula staleyi DSM 6068: Phosphate and sulfur
Organism: Pirellula staleyi DSM 6068
4 reactions and 2 genes.
The model file names no subsystems; reactions are grouped by the subsystem or pathway that their identifiers have in BiGG, VMH, KEGG or MetaCyc, so a group may be only a fragment of its pathway.

1. FmnRD dependent monooxygenase  methanesulfonate (FDMO_1)
   Methanesulfonate + O2 + Flavin mononucleotide reduced -> Formaldehyde + FMN + H+ + H2O + Sulfite  (cytosol)

2. Sulfite reductase  NADPH2 (SULR_1), EC 1.8.1.2
   4 H+ + 3 NADPH + Sulfite -> 3 H2O + Hydrogen sulfide + 3 NADP+  (cytosol)
   Genes: WP_012910271.1 or WP_012912993.1

3. FMN dependent monooxygenase  hexanesulfonate (FDMO3_1)
   O2 + Flavin mononucleotide reduced + Hexanesulfonate -> FMN + H+ + H2O + Sulfite + Hexanal  (cytosol)

4. FMN dependent monooxygenase  taurine (FDMO4_1)
   O2 + Taurine + Flavin mononucleotide reduced -> FMN + H+ + H2O + Sulfite + Aminoacetaldehyde  (cytosol)